One subsystem of The Consensus Genome-Scale Metabolic Model of Yeast (hongzhonglu/digital_cell_course), a genome-scale metabolic model of Saccharomyces cerevisiae S288C: 11 reactions and 13 genes.

1. 5-aminolevulinate synthase, EC 2.3.1.37
   H+ + L-glycine + succinyl-CoA → 5-aminolevulinate + CO2 + CoA  (mitochondrion)
   Genes: HEM1

2. porphobilinogen synthase, EC 4.2.1.24
   2 5-aminolevulinate → H+ + 2 H2O + porphobilinogen  (cytoplasm)
   Genes: HEM2

3. hydroxymethylbilane synthase, EC 2.5.1.61
   H2O + 4 porphobilinogen → 4 ammonium + preuroporphyrinogen  (cytoplasm)
   Genes: HEM3

4. uroporphyrinogen-III synthase, EC 4.2.1.75
   preuroporphyrinogen → H2O + uroporphyrinogen III  (cytoplasm)
   Genes: HEM4

5. uroporphyrinogen decarboxylase (uroporphyrinogen III), EC 4.1.1.37
   4 H+ + uroporphyrinogen III → 4 CO2 + coproporphyrinogen III  (cytoplasm)
   Genes: HEM12

6. coproporphyrinogen oxidase (O2 required), EC 1.3.3.3
   coproporphyrinogen III + 2 H+ + oxygen → 2 CO2 + 2 H2O + protoporphyrinogen  (cytoplasm)
   Genes: HEM13

7. protoporphyrinogen oxidase, EC 1.3.3.4
   3 oxygen + 2 protoporphyrinogen → 6 H2O + 2 protoporphyrin  (mitochondrion)
   Genes: HEM14

8. ferrochelatase, EC 4.99.1.1
   iron(2+) + protoporphyrin → ferroheme b + 2 H+  (mitochondrion)
   Genes: HEM15

9. Heme O synthase, EC 2.5.1.-
   farnesyl diphosphate + ferroheme b + H2O → diphosphate + heme o  (mitochondrion)
   Genes: COX10
   Evidence: PMID 11788607

10. heme O monooxygenase, EC 1.18.1.6
   heme o + NADH + oxygen → H2O + heme a + NAD  (mitochondrion)
   Genes: COX15 or (ARH1 and YAH1)
   Evidence: PMID 11788607

11. Fe(II):NADP+ oxidoreductase, EC 1.16.1.7
   NADPH [cytoplasm] + 2 iron(3+) [vacuole] ⇌ H+ [cytoplasm] + 2 iron(2+) [cytoplasm] + NADP(+) [cytoplasm]
   Genes: FRE6
   Note: added after new annotation (PR #142)

Genes: HEM1, HEM13, HEM15, COX15, ARH1, YAH1, COX10, HEM3, HEM2, HEM14, HEM12, HEM4, FRE6

Subsystem: Porphyrin and chlorophyll metabolism